Galactose metabolism in Bacteroides pyogenes JCM 10003
Subsystem of EMBL GEMs Bacteroides pyogenes JCM 10003, a genome-scale metabolic model of Bacteroides pyogenes JCM 10003. It holds 3 reactions.
The model file names no subsystems; reactions are grouped by the subsystem or pathway that their identifiers have in BiGG, VMH, KEGG or MetaCyc, so a group may be only a fragment of its pathway.

reaction | equation | compartment | EC | gene rule | PMID
GALT: Galactose 1 phosphate uridylyltransferase | Alpha-D-Galactose 1-phosphate + H+ + UTP ⇌ Diphosphate + UDPgalactose | cytosol | 2.7.7.64 | - | -
GLCAASE3: Beta-glucuronidase (tryptophanyl) | H2O + Tryptophanyl-beta-D-glucuronide → D-Glucuronate + H+ + L-Tryptophan | cytosol | - | - | -
GLCURT: Glucuronosyltransferase (tryptophanyl) | L-Tryptophan + UDP-D-glucuronate ⇌ UDP + Tryptophanyl-beta-D-glucuronide | cytosol | - | - | -